KBase model GCF_001618885.1: Purine metabolism
Organism: Staphylococcus condimenti
59 reactions and 47 genes.
The model file names no subsystems; reactions are grouped by the subsystem or pathway that their identifiers have in BiGG, VMH, KEGG or MetaCyc, so a group may be only a fragment of its pathway.

1. ATP:adenylylsulfate 3'-phosphotransferase (rxn00361_c0), EC 2.7.1.25
   ATP + APS <-> ADP + 3-phosphoadenylylsulfate + H+  (cytosol)
   Genes: A4G25_RS07415
   KEGG R00509

2. ATP:AMP phosphotransferase (rxn00097_c0), EC 2.7.4.3
   ATP + AMP + H+ <-> 2 ADP  (cytosol)
   Genes: A4G25_RS11550
   KEGG R00127

3. 1-(5-Phospho-D-ribosyl)-5-amino-4-imidazolecarboxylate carboxy-lyase (rxn02938_c0), EC 4.1.1.21
   H+ + 5'-Phosphoribosyl-4-carboxy-5-aminoimidazole -> CO2 + AIR  (cytosol)
   Genes: (A4G25_RS04260 and A4G25_RS04265) or A4G25_RS04260 or A4G25_RS04265
   KEGG R04209

4. 2-(Formamido)-N1-(5-phosphoribosyl)acetamidine cyclo-ligase (ADP-forming) (rxn02937_c0), EC 6.3.3.1
   ATP + 5'-Phosphoribosylformylglycinamidine <-> ADP + Phosphate + H+ + AIR  (cytosol)
   Genes: A4G25_RS04230
   KEGG R04208

5. 2'-Deoxyguanosine 5'-triphosphate:oxydized-thioredoxin 2'-oxidoreductase (rxn05234_c0), EC 1.17.4.2
   GTP + trdrd -> H2O + dGTP + trdox  (cytosol)
   Genes: A4G25_RS10905
   KEGG R02020

6. dGTP triphosphohydrolase (rxn01352_c0), EC 3.1.5.1
   H2O + dGTP <-> Deoxyguanosine + Triphosphate  (cytosol)
   Genes: A4G25_RS06425
   KEGG R01856

7. ATP:deoxyguanosine 5'-phosphotransferase (rxn01444_c0), EC 2.7.1.113
   ATP + Deoxyguanosine <-> ADP + H+ + dGMP  (cytosol)
   Genes: A4G25_RS06575 and A4G25_RS06580
   KEGG R01967

8. 2'-Deoxyguanosine 5'-monophosphate phosphohydrolase (rxn01445_c0), EC 3.1.3.5
   H2O + dGMP -> Phosphate + Deoxyguanosine  (cytosol)
   Genes: A4G25_RS07265
   KEGG R01968

9. Deoxyguanosine:orthophosphate ribosyltransferase (rxn01446_c0), EC 2.4.2.1, 2.4.2.4
   Phosphate + Deoxyguanosine <-> Guanine + deoxyribose-1-phosphate  (cytosol)
   Genes: A4G25_RS11960
   KEGG R01969

10. guanosine:phosphate alpha-D-ribosyltransferase (rxn01548_c0), EC 2.4.2.1, 2.4.2.15
   Phosphate + Guanosine <-> Guanine + Ribose 1-phosphate  (cytosol)
   Genes: A4G25_RS11960
   KEGG R02147

11. GMP:diphosphate 5-phospho-alpha-D-ribosyltransferase (rxn00915_c0), EC 2.4.2.22, 2.4.2.7, 2.4.2.8
   PRPP + Guanine -> PPi + H+ + GMP  (cytosol)
   Genes: A4G25_RS06940
   KEGG R01229

12. inosine-5'-phosphate:NADP+ oxidoreductase (aminating) (rxn00837_c0), EC 1.6.6.8, 1.7.1.7
   NADPH + 2 H+ + GMP -> NADP + NH3 + IMP  (cytosol)
   Genes: A4G25_RS02575
   KEGG R01134

13. IMP:L-aspartate ligase (GDP-forming) (rxn00838_c0), EC 6.3.4.4
   GTP + L-Aspartate + IMP -> Phosphate + GDP + 2 H+ + Adenylosuccinate  (cytosol)
   Genes: A4G25_RS07900
   KEGG R01135

14. N6-(1,2-dicarboxyethyl)AMP AMP-lyase (fumarate-forming) (rxn00800_c0), EC 4.3.2.2
   Adenylosuccinate <-> AMP + Fumarate  (cytosol)
   Genes: A4G25_RS12650
   KEGG R01083

15. 1-(5'-Phosphoribosyl)-5-amino-4-(N-succinocarboxamide)-imidazole AMP-lyase (rxn03136_c0), EC 4.3.2.2
   SAICAR <-> H+ + Fumarate + AICAR  (cytosol)
   Genes: A4G25_RS12650
   KEGG R04559

16. 10-Formyltetrahydrofolate:5'-phosphoribosyl-5-amino-4-imidazolecarboxamide formyltransferase (rxn03137_c0), EC 2.1.2.3
   10-Formyltetrahydrofolate + AICAR <-> Tetrahydrofolate + FAICAR  (cytosol)
   Genes: A4G25_RS04220
   KEGG R04560

17. 10-Formyltetrahydrofolate:5'-phosphoribosylglycinamide formyltransferase (rxn03004_c0), EC 2.1.2.2
   10-Formyltetrahydrofolate + GAR <-> H+ + Tetrahydrofolate + N-Formyl-GAR  (cytosol)
   Genes: A4G25_RS04225
   KEGG R04325

18. 5'-Phosphoribosylformylglycinamide:L-glutamine amido-ligase (ADP-forming) (rxn03084_c0), EC 6.3.5.3
   H2O + ATP + L-Glutamine + N-Formyl-GAR -> ADP + Phosphate + L-Glutamate + H+ + 5'-Phosphoribosylformylglycinamidine  (cytosol)
   Genes: A4G25_RS04245 and A4G25_RS04250 and A4G25_RS04240
   KEGG R04463

19. IMP 1,2-hydrolase (decyclizing) (rxn00832_c0), EC 2.1.2.3, 3.5.4.10
   H2O + IMP <-> FAICAR  (cytosol)
   Genes: A4G25_RS04220
   KEGG R01127

20. Inosine 5'-monophosphate phosphohydrolase (rxn00831_c0), EC 3.1.3.5, 3.1.3.99
   H2O + IMP -> Phosphate + Inosine  (cytosol)
   Genes: A4G25_RS07265
   KEGG R01126

21. inosine:phosphate alpha-D-ribosyltransferase (rxn01358_c0), EC 2.4.2.1, 2.4.2.15
   Phosphate + Inosine <-> HYXN + Ribose 1-phosphate  (cytosol)
   Genes: A4G25_RS11960
   KEGG R01863

22. IMP:diphosphate phospho-D-ribosyltransferase (rxn00836_c0), EC 2.4.2.8
   PRPP + HYXN -> PPi + H+ + IMP  (cytosol)
   Genes: A4G25_RS06940
   KEGG R01132

23. IMP:NAD+ oxidoreductase (rxn00834_c0), EC 1.1.1.205
   H2O + NAD + IMP <-> NADH + H+ + XMP  (cytosol)
   Genes: A4G25_RS07530
   KEGG R01130

24. Xanthosine-5'-phosphate:L-glutamine amido-ligase (AMP-forming) (rxn00917_c0), EC 6.3.5.2
   H2O + ATP + L-Glutamine + XMP -> PPi + AMP + L-Glutamate + 3 H+ + GMP  (cytosol)
   Genes: A4G25_RS07525
   KEGG R01231

25. Guanosine 5'-monophosphate phosphohydrolase (rxn00913_c0), EC 3.1.3.5
   H2O + GMP -> Phosphate + Guanosine  (cytosol)
   Genes: A4G25_RS07265
   KEGG R01227

26. Guanosine ribohydrolase (rxn01226_c0), EC 3.2.2.1, 3.2.2.8
   H2O + Guanosine <-> D-Ribose + Guanine  (cytosol)
   Genes: A4G25_RS04315 and A4G25_RS11245
   KEGG R01677

27. Adenosine ribohydrolase (rxn00927_c0), EC 3.2.2.1, 3.2.2.7, 3.2.2.8
   H2O + Adenosine <-> D-Ribose + Adenine  (cytosol)
   Genes: A4G25_RS04315 and A4G25_RS11245
   KEGG R01245

28. Xanthosine ribohydrolase (rxn01545_c0), EC 3.2.2.1, 3.2.2.8
   H2O + Xanthosine <-> D-Ribose + XAN  (cytosol)
   Genes: A4G25_RS04315 and A4G25_RS11245
   KEGG R02143

29. Inosine ribohydrolase (rxn01299_c0), EC 3.2.2.1, 3.2.2.2, 3.2.2.8
   H2O + Inosine <-> D-Ribose + HYXN  (cytosol)
   Genes: A4G25_RS04315 and A4G25_RS11245
   KEGG R01770

30. Deoxyinosine:orthophosphate ribosyltransferase (rxn01985_c0), EC 2.4.2.1, 2.4.2.4
   Phosphate + Deoxyinosine <-> HYXN + deoxyribose-1-phosphate  (cytosol)
   Genes: A4G25_RS11960
   KEGG R02748

31. Deoxyadenosine:orthophosphate ribosyltransferase (rxn01859_c0), EC 2.4.2.1
   Phosphate + Deoxyadenosine <-> Adenine + deoxyribose-1-phosphate  (cytosol)
   Genes: A4G25_RS11960
   KEGG R02557

32. AMP:diphosphate phospho-D-ribosyltransferase (rxn00139_c0), EC 2.4.2.7, 2.4.2.8
   PRPP + Adenine -> PPi + AMP + H+  (cytosol)
   Genes: A4G25_RS01240
   KEGG R00190

33. Adenosine:phosphate alpha-D-ribosyltransferase (rxn01138_c0), EC 2.4.2.1
   Phosphate + Adenosine <-> Adenine + Ribose 1-phosphate  (cytosol)
   Genes: A4G25_RS11960
   KEGG R01561

34. Xanthosine:orthophosphate ribosyltransferase (rxn01649_c0), EC 2.4.2.-, 2.4.2.1
   Phosphate + Xanthosine <-> XAN + Ribose 1-phosphate  (cytosol)
   Genes: A4G25_RS11960
   KEGG R02297

35. XMP:pyrophosphate phosphoribosyltransferase (rxn01544_c0), EC 2.4.2.22, 2.4.2.8
   PRPP + XAN -> PPi + H+ + XMP  (cytosol)
   Genes: A4G25_RS06940 or A4G25_RS07540
   KEGG R02142

36. Xanthosine 5'-phosphate phosphohydrolase (rxn01961_c0), EC 3.1.3.5
   H2O + XMP -> Phosphate + Xanthosine  (cytosol)
   Genes: A4G25_RS07265
   KEGG R02719

37. ATP:GMP phosphotransferase (rxn00239_c0), EC 2.7.4.8
   ATP + H+ + GMP <-> ADP + GDP  (cytosol)
   Genes: A4G25_RS03255
   KEGG R00332

38. ATP:(d)GMP phosphotransferase (rxn01509_c0), EC 2.7.4.12, 2.7.4.8
   ATP + H+ + dGMP <-> ADP + dGDP  (cytosol)
   Genes: A4G25_RS03255
   KEGG R02090

39. ATP:dGDP phosphotransferase (rxn01353_c0), EC 2.7.4.6
   ATP + dGDP <-> ADP + dGTP  (cytosol)
   Genes: A4G25_RS01965
   KEGG R01857

40. rxn04457 (rxn04457_c0)
   5-Hydroxy-2-oxo-4-ureido-2,5-dihydro-1H-imidazole-5-carboxylate -> CO2 + (R)-Allantoin  (cytosol)
   KEGG R06605

41. 5-phosphoribosylamine:diphosphate phospho-alpha-D-ribosyltransferase (glutamate-amidating) (rxn00790_c0), EC 2.4.2.14
   H2O + L-Glutamine + PRPP -> PPi + L-Glutamate + H+ + 5-Phosphoribosylamine  (cytosol)
   Genes: A4G25_RS04235
   KEGG R01072

42. 5-Phospho-D-ribosylamine:glycine ligase (ADP-forming) (rxn02895_c0), EC 6.3.4.13
   ATP + Glycine + 5-Phosphoribosylamine -> ADP + Phosphate + H+ + GAR  (cytosol)
   Genes: A4G25_RS04215
   KEGG R04144

43. ATP:GDP phosphotransferase (rxn00237_c0), EC 2.7.4.6
   ATP + GDP <-> ADP + GTP  (cytosol)
   Genes: A4G25_RS01965
   KEGG R00330

44. Adenosine 5'-monophosphate phosphohydrolase (rxn00132_c0), EC 3.1.3.5
   H2O + AMP -> Phosphate + Adenosine  (cytosol)
   Genes: A4G25_RS07265
   KEGG R00183

45. 1-(5-Phosphoribosyl)-5-amino-4-carboxyimidazole:L-aspartate ligase (ADP-forming) (rxn03147_c0), EC 6.3.2.6
   ATP + L-Aspartate + 5'-Phosphoribosyl-4-carboxy-5-aminoimidazole -> ADP + Phosphate + H+ + SAICAR  (cytosol)
   Genes: A4G25_RS04255
   KEGG R04591

46. ATP:IDP phosphotransferase (rxn00515_c0), EC 2.7.4.6
   ATP + IDP <-> ADP + ITP  (cytosol)
   Genes: A4G25_RS01965
   KEGG R00722

47. ADPribose ribophosphohydrolase (rxn00775_c0), EC 3.6.1.-, 3.6.1.13, 3.6.1.21
   H2O + ADPribose -> AMP + 2 H+ + ribose-5-phosphate  (cytosol)
   Genes: A4G25_RS01840
   KEGG R01054_C00117xC03736

48. 2'-Deoxyadenosine 5'-diphosphate:oxidized-thioredoxin 2'-oxidoreductase (rxn05231_c0), EC 1.17.4.1
   ADP + trdrd -> H2O + dADP + trdox  (cytosol)
   Genes: A4G25_RS05780 and A4G25_RS05775 and A4G25_RS05785
   KEGG R02017

49. ATP:dAMP phosphotransferase (rxn01127_c0), EC 2.7.4.11, 2.7.4.3
   ATP + H+ + dAMP <-> ADP + dADP  (cytosol)
   Genes: A4G25_RS11550
   KEGG R01547

50. ATP:dADP phosphotransferase (rxn00839_c0), EC 2.7.4.6
   ATP + dADP <-> ADP + dATP  (cytosol)
   Genes: A4G25_RS01965
   KEGG R01137

51. ATP:GTP 3'-diphosphotransferase (rxn00303_c0), EC 2.7.6.5
   ATP + GTP <-> AMP + 2 H+ + Guanosine 5'-triphosphate,3'-diphosphate  (cytosol)
   Genes: A4G25_RS01245 or (A4G25_RS10375 and A4G25_RS04895)
   KEGG R00429

52. ATP diphosphate-lyase (cyclizing; 3',5'-cyclic-AMP-forming) (rxn00065_c0), EC 4.6.1.1
   ATP -> PPi + H+ + cAMP  (cytosol)
   Genes: A4G25_RS04905 or A4G25_RS04905
   KEGG R00089

53. Urea amidohydrolase (rxn00101_c0), EC 3.5.1.5
   H2O + 2 H+ + Urea -> CO2 + 2 NH3  (cytosol)
   Genes: (A4G25_RS11215 and A4G25_RS11220 and A4G25_RS11225) or (A4G25_RS11210 and A4G25_RS11200 and A4G25_RS11205 and A4G25_RS11195)
   KEGG R00131

54. 2'-Deoxyguanosine 5'-diphosphate:oxidized-thioredoxin 2'-oxidoreductase (rxn05233_c0), EC 1.17.4.1
   GDP + trdrd -> H2O + dGDP + trdox  (cytosol)
   Genes: A4G25_RS05780 and A4G25_RS05775 and A4G25_RS05785
   KEGG R02019

55. ATP:carbamate phosphotransferase (rxn00114_c0), EC 2.7.2.2
   ATP + CO2 + NH3 <-> ADP + 2 H+ + Carbamoylphosphate  (cytosol)
   Genes: A4G25_RS08910
   KEGG R00150

56. 2'-Deoxyadenosine 5'-triphosphate:oxydized-thioredoxin 2'-oxidoreductase (rxn05232_c0), EC 1.17.4.2
   ATP + trdrd -> H2O + dATP + trdox  (cytosol)
   Genes: A4G25_RS10905
   KEGG R02014

57. 3'-phosphoadenylyl-sulfate sulfohydrolase (rxn00359_c0), EC 3.6.1.9, 3.6.2.2
   Adenosine 3-5-bisphosphate + Sulfate + 2 H+ -> H2O + 3-phosphoadenylylsulfate  (cytosol)
   KEGG R00507

58. ATP:deoxyadenosine 5'-phosphotransferase (rxn01508_c0), EC 2.7.1.76
   ATP + Deoxyadenosine <-> ADP + H+ + dAMP  (cytosol)
   Genes: A4G25_RS06575 and A4G25_RS06580
   KEGG R02089

59. 2'-Deoxyadenosine 5'-monophosphate phosphohydrolase (rxn01507_c0), EC 3.1.3.5
   H2O + dAMP -> Phosphate + Deoxyadenosine  (cytosol)
   Genes: A4G25_RS07265
   KEGG R02088